E. coli iJR904 (bioasp/meneco-pp): Alanine and Aspartate Metabolism
Organism: an organism or community that the file does not name
7 reactions.
The model file names no subsystems; reactions are grouped by the subsystem or pathway that their identifiers have in BiGG, VMH, KEGG or MetaCyc, so a group may be only a fragment of its pathway.

1. Alanine racemase (ALAR), EC 5.1.1.1
   ala-L <=> ala-D  (cytosol)

2. D-Amino acid dehydrogenase (DAAD), EC 1.4.99.1
   ala-D + Flavin adenine dinucleotide oxidized + H2O => Pyruvate + Flavin adenine dinucleotide reduced + Ammonium  (cytosol)

3. L-alanine transaminase (ALATA_L), EC 2.6.1.2
   2-Oxoglutarate + ala-L <=> Pyruvate + glu-L  (cytosol)

4. Aspartate transaminase (ASPTA), EC 2.6.1.1
   2-Oxoglutarate + asp-L <=> glu-L + Oxaloacetate  (cytosol)

5. L-asparaginase (ASNN), EC 3.5.1.1, 3.5.1.38, 3.5.5.4
   asn-L + H2O => asp-L + Ammonium  (cytosol)

6. Asparagine synthase (glutamine-hydrolysing) (ASNS1), EC 6.3.5.4
   asp-L + ATP C10H12N5O13P3 + gln-L + H2O => H+ + glu-L + Diphosphate + asn-L + AMP C10H12N5O7P  (cytosol)

7. Asparagine synthetase (ASNS2), EC 6.3.1.1, 6.3.5.4
   asp-L + ATP C10H12N5O13P3 + Ammonium => H+ + Diphosphate + asn-L + AMP C10H12N5O7P  (cytosol)